One subsystem of MGYG000311145.gff (ParkinsonLab/ChickenGIT_modeling), a genome-scale metabolic model of an organism or community that the file does not name: 4 reactions and 1 gene.

1. D-fructose-1,6-bisphosphate D-glyceraldehyde-3-phosphate-lyase (glycerone-phosphate-forming), EC 4.1.2.13, 4.1.2.7
   D-fructose-1,6-bisphosphate ⇌ Glyceraldehyde3-phosphate + Glycerone-phosphate  (cytosol)
   Genes: MGYG000311145_6_8413_7526

2. Sedoheptulose 1,7-bisphosphate D-glyceraldehyde-3-phosphate-lyase, EC 4.1.2.13, 4.1.2.7
   Sedoheptulose 1,7-bisphosphate ⇌ Glycerone-phosphate + D-Erythrose4-phosphate  (cytosol)
   Genes: MGYG000311145_6_8413_7526

3. D-Fructose 1-phosphate D-glyceraldehyde-3-phosphate-lyase, EC 4.1.2.13, 4.1.2.7
   D-fructose-1-phosphate ⇌ Glycerone-phosphate + D-Glyceraldehyde  (cytosol)
   Genes: MGYG000311145_6_8413_7526

4. beta-D-fructose-1,6-bisphosphate D-glyceraldehyde-3-phosphate-lyase (glycerone-phosphate-forming), EC 4.1.2.13, 4.1.2.7
   1,6-di-O-phosphonato-beta-D-fructofuranose ⇌ Glyceraldehyde3-phosphate + Glycerone-phosphate  (cytosol)
   Genes: MGYG000311145_6_8413_7526

Subsystem: 1,3-propanediol biosynthesis (engineered)